A KEGG organism pathway
Organism: Helicobacter cinaedi CCUG 18818 = ATCC BAA-847 (Prokaryotes > Bacteria > Campylobacterota > Helicobacter)
The steps and any description are KEGG's general ones. This genome's genes are matched to them by orthology.

## Interactions and regulation (reference wiring, genes placed by orthology)
  Key: -> activation, -| inhibition, => induced expression, =| repressed expression, --- binding, -+- dissociation, ..> indirect effect, -/- lost interaction, ... state change.
  Orthophosphate is linked to the complex of HCBAA847_0467 [pstB] + HCBAA847_0466 [pstA] + HCBAA847_0465 [pstC] + HCBAA847_0464 [pstS] (relation type not given)
  L-Aspartate/L-Glutamate/L-Glutamine is linked to the complex of HCBAA847_0936 [peb1A] + gltK/HCBAA847_0937 [peb1B] + HCBAA847_0935 [peb1C] (relation type not given)
  Molybdate is linked to the complex of modC + modB + modA (relation type not given)
  L-Arginine/L-Lysine/L-Histidine is linked to the complex of HCBAA847_0854 [artP] + HCBAA847_0853 [artQ] + HCBAA847_0852 [artR] (relation type not given)
  D-Methionine is linked to the complex of metN + HCBAA847_2158 [metI] + yaeC/HCBAA847_2157 [metQ] (relation type not given)
  Nickel(2+) is linked to the complex of nikE + nikCD + nikB + nikA (relation type not given)
  Phospholipid is linked to the complex of HCBAA847_2356 [mlaF] + HCBAA847_2355 [mlaE] + HCBAA847_2357 [mlaD] (relation type not given)

## Genes
  modA (HCBAA847_0302): molybdenum-binding periplasmic protein [K02020]
  modB (HCBAA847_0300): molybdenum ABC transporter permease component [K02018]
  modC (HCBAA847_0299): molybdenum ABC transporter ATP-binding component [K02017; EC 7.3.2.5]
  HCBAA847_2357: ABC transporter substrate binding protein [K02067]
  HCBAA847_2355: ABC transporter permease protein [K02066]
  HCBAA847_2356: ABC transporter ATP-binding protein [K02065]
  HCBAA847_0464: phosphate ABC transporter [K02040]
  HCBAA847_0465: phosphate ABC transporter permease protein [K02037]
  HCBAA847_0466: phosphate ABC transporter [K02038]
  HCBAA847_0467: phosphate ABC transporter ATP-binding protein [K02036; EC 7.3.2.1]
  HCBAA847_0936: amino acid ABC transporter [K10039]
  HCBAA847_0937: amino acid ABC transporter permease protein [K10040]
  gltK (HCBAA847_0938): amino acid ABC transporter permease protein [K10040]
  HCBAA847_0935: amino acid ABC transporter [K10041; EC 7.4.2.1]
  HCBAA847_0854: arginine-binding periplasmic protein [K23059]
  HCBAA847_0853: polar amino acid ABC transporter [K17077]
  HCBAA847_0852: amino acid ABC transporter ATP-binding protein [K23060; EC 7.4.2.1]
  yaeC (HCBAA847_2156): ABC transporter substrate-binding protein [K02073]
  HCBAA847_2157: ABC transporter substrate-binding protein [K02073]
  HCBAA847_2158: ABC transporter permease protein [K02072]
  metN (HCBAA847_2159): ABC transporter ATP-binding protein [K02071]
  nikA (HCBAA847_1299): nickel transport system periplasmic component [K15584]
  nikB (HCBAA847_1298): nickel ABC transporter permease protein [K15585]
  nikCD (HCBAA847_1297): nickel ABC transporter permease protein [K15586, K15587; EC 7.2.2.11]
  nikE (HCBAA847_1296): nickel ABC transporter ATP-binding protein [K10824; EC 7.2.2.11]
  HCBAA847_1704: ABC transporter substrate-binding protein [K13893]

This pathway is ABC transporters - Helicobacter cinaedi CCUG 18818 = ATCC BAA-847.
KEGG pathway hcb02010
Class: Environmental Information Processing > Membrane transport
